# Phosphatidylethanolamine Biosynthesis PE(20:3(5Z,11Z,14Z)-O(8,9)/20:0) (SMP0127377, PW128996)

Organism: Homo sapiens
Category: Metabolic

## Summary
Phosphatidylethanolamines (PE) are a class of phospholipids that incorporate a phosphoric acid headgroup into a diacylglycerol backbone. They are the second most abundant phospholipid in eukaryotic cell membranes, and contrary to phosphatidylcholine, it is concentrated with phosphatidylserine in the cell membrane's inner leaflet. In Homo sapiens, there exist two phosphatidylethanolamine biosynthesis pathways. In the visualization, all enzymes that are dark green in colour are membrane-localized. The first pathway synthesizes phosphatidylethanolamine from ethanolamine via the Kennedy pathway. First, the cytosol-localized enzyme choline/ethanolamine kinase catalyzes the conversion of choline into phosphocholine. Second, choline-phosphate cytidylyltransferase, localized to the endoplasmic reticulum membrane, catalyzes the conversion of phosphocholine to CDP-choline. Last, choline/ethanolaminephosphotransferase catalyzes phosphatidylcholine biosynthesis from CDP-choline. It requires either magnesium or manganese ions as cofactors. Phosphatidylethanolamine is also synthesized from phosphatidylserine at the mitochondrial inner membrane by phosphatidylserine decarboxylase. Phosphatidylserine, itself, is synthesized using a base-exchange reaction with phosphatidylcholine. This reaction is catalyzed by phosphatidylserine synthase which is located in the endoplasmic reticulum membrane.

## Reactions among these elements
1. Ethanolamine + Adenosine triphosphate => O-Phosphoethanolamine + Adenosine diphosphate + Hydrogen Ion; catalysed by Choline/ethanolamine kinase (CHKA)
2. Cytidine triphosphate + O-Phosphoethanolamine => Pyrophosphate + CDP-ethanolamine; catalysed by Ethanolamine-phosphate cytidylyltransferase (PCYT2)

## Proteins
Choline/ethanolamine kinase (CHKB, Q9Y259); Ethanolamine-phosphate cytidylyltransferase (PCYT2, Q99447); PhosphatidylSerine SYnthase; Choline/EthanolaminePhosphoTransferase

## Genes in the diagram
CHKA, PTDSS1, PISD, CEPT1

## Metabolites
Adenosine diphosphate; Adenosine triphosphate; Carbon dioxide; CDP-ethanolamine; Choline; Cytidine monophosphate; Cytidine triphosphate; Ethanolamine; Hydrogen Ion; L-Serine; O-Phosphoethanolamine; Phosphatidylcholine; Pyrophosphate

## References
PMID 22791820, PMID 10893425, PMID 19915674, PMID 1618328, PMID 16554811, PMID 15489334, PMID 9083101, PMID 14702039